AGORA2 Escherichia coli DEC14B: Pyrimidine catabolism
Organism: Escherichia coli DEC14B
16 reactions and 18 genes.

1. ATP:2-deoxy-5-hydroxymethylcytidine-5-diphosphate phosphotransferase (2DOHMC5DPT)
   2-Deoxy-5-hydroxymethylcytidine-5-diphosphate + ATP <=> 2-Deoxy-5-hydroxymethylcytidine-5-triphosphate + ADP  (cytosol)
   Genes: WP_000963837.1

2. Cytosine Deaminase (CSND), EC 3.5.4.1
   cytosine + H2O + H+ => Ammonium + uracil  (cytosol)
   Genes: WP_001433172.1 or BE76_RS21370

3. Pyrimidine-Nucleoside Phosphorylase (Uracil) (PYNP2r), EC 2.4.2.2, 2.4.2.3
   phosphate + Uridine <=> alpha-D-Ribose 1-phosphate + uracil  (cytosol)
   Genes: WP_000045177.1 or BE76_RS03265

4. dCTP aminohydrolase (dUMP-forming) (DCTPAH)
   dCTP + 2 H2O => dUMP + Ammonium + Diphosphate  (cytosol)
   Genes: WP_000553555.1 or BE76_RS11800

5. 5-Nucleotidase (dUMP) (NTD1), EC 3.1.3.5, 3.1.3.89
   dUMP + H2O => Deoxyuridine + phosphate  (cytosol)
   Genes: BE76_RS20655 or BE76_RS08845

6. Dihydropyrimidinase (5, 6-Dihydrouracil) (DHPM1), EC 3.5.2.2
   5,6-dihydrouracil + H2O => N-carbamoyl-beta-alaninate + H+  (cytosol)
   Genes: BE76_RS01110

7. Dihydropyrimidinase (Dihydrothymine) (DHPM2), EC 3.5.2.2
   5,6-dihydrothymine + H2O => 3-Ureidoisobutyrate + H+  (cytosol)
   Genes: BE76_RS01110

8. DUTP Diphosphatase (DUTPDP), EC 3.6.1.-, 3.6.1.23, 3.6.1.9
   dUTP + H2O => dUMP + H+ + Diphosphate  (cytosol)
   Genes: (BE76_RS04335 or WP_000976070.1) or (BE76_RS07110 or WP_000892317.1 or WP_001305111.1)

9. 5-Methylcytosine aminohydrolase (MCSNAH1r), EC 3.5.4.1
   5-Methylcytosine + H2O + H+ => Ammonium + Thymine  (cytosol)
   Genes: WP_001433172.1 or BE76_RS21370

10. Thymidine Phosphorylase (TMDPP), EC 2.4.2.2, 2.4.2.4
   phosphate + Thymidine <=> 2-Deoxy-D-ribose 1-phosphate + Thymine  (cytosol)
   Genes: WP_000477808.1 or BE76_RS00150

11. 5-Nucleotidase (UMP) (NTD2), EC 3.1.3.5
   H2O + UMP => phosphate + Uridine  (cytosol)
   Genes: BE76_RS20655

12. 5-Nucleotidase (dCMP) (NTD3), EC 3.1.3.5, 3.1.3.89
   dCMP + H2O => Deoxycytidine + phosphate  (cytosol)
   Genes: BE76_RS20655

13. Deoxycytidine Deaminase (DCYTD), EC 3.5.4.5
   Deoxycytidine + H2O + H+ => Deoxyuridine + Ammonium  (cytosol)
   Genes: (WP_000553555.1 or BE76_RS11800) or BE76_RS20440

14. 5-Nucleotidase (CMP) (NTD4), EC 3.1.3.5, 3.1.3.91
   CMP + H2O => Cytidine + phosphate  (cytosol)
   Genes: BE76_RS20655

15. Cytidine Deaminase (CYTD), EC 3.5.4.5
   Cytidine + H2O + H+ => Ammonium + Uridine  (cytosol)
   Genes: (BE76_RS11800 or WP_000553555.1) or BE76_RS20440

16. 5-Nucleotidase (dTMP) (NTD5), EC 3.1.3.35, 3.1.3.5, 3.1.3.89
   dTMP + H2O => phosphate + Thymidine  (cytosol)
   Genes: BE76_RS20655

Genes: WP_000963837.1, WP_001433172.1, BE76_RS21370, BE76_RS11800, WP_000553555.1, BE76_RS20440, BE76_RS01110, BE76_RS04335, WP_000976070.1, BE76_RS07110, WP_000892317.1, WP_001305111.1, BE76_RS20655, BE76_RS08845, WP_000045177.1, BE76_RS03265, WP_000477808.1, BE76_RS00150